One subsystem of blankName (saracardoso/Metabolic_Models), a genome-scale metabolic model of Homo sapiens: 173 reactions and 4 genes.

1. MAR03538, EC 3.1.1.13
   cholesterol-ester-laur + H2O => cholesterol + H+ + lauric acid  (lysosome)
   Genes: LIPA or CEL
   KEGG R02115; MetaNetX MNXR107315

2. MAR03539, EC 3.1.1.13
   cholesterol-ester-tridec + H2O => cholesterol + H+ + tridecylic acid  (lysosome)
   Genes: LIPA or CEL
   KEGG R02115; MetaNetX MNXR107315

3. MAR03540, EC 3.1.1.13
   cholesterol-ester-myrist + H2O => cholesterol + H+ + myristic acid  (lysosome)
   Genes: LIPA or CEL
   KEGG R02115; MetaNetX MNXR107315

4. MAR03541, EC 3.1.1.13
   cholesterol-ester-9-tetrade + H2O => (9E)-tetradecenoic acid + cholesterol + H+  (lysosome)
   Genes: LIPA or CEL
   KEGG R02115; MetaNetX MNXR107315

5. MAR03542, EC 3.1.1.13
   cholesterol-ester-7-tetrade + H2O => (7Z)-tetradecenoic acid + cholesterol + H+  (lysosome)
   Genes: LIPA or CEL
   KEGG R02115; MetaNetX MNXR107315

6. MAR03543, EC 3.1.1.13
   cholesterol-ester-5-tetra + H2O => cholesterol + H+ + physeteric acid  (lysosome)
   Genes: LIPA or CEL
   KEGG R02115; MetaNetX MNXR107315

7. MAR03544, EC 3.1.1.13
   cholesterol-ester-penta + H2O => cholesterol + H+ + pentadecylic acid  (lysosome)
   Genes: LIPA or CEL
   KEGG R02115; MetaNetX MNXR107315

8. MAR03545, EC 3.1.1.13
   cholesterol-ester-palm + H2O => cholesterol + H+ + palmitate  (lysosome)
   Genes: LIPA or CEL
   Evidence: PMID 11230747, 8112342
   KEGG R02115; MetaNetX MNXR105445, MNXR107315

9. MAR03546, EC 3.1.1.13
   cholesterol-ester-7-hexa + H2O => 7-palmitoleic acid + cholesterol + H+  (lysosome)
   Genes: LIPA or CEL
   KEGG R02115; MetaNetX MNXR107315

10. MAR03547, EC 3.1.1.13
   cholesterol-ester-palmn + H2O => cholesterol + H+ + palmitolate  (lysosome)
   Genes: LIPA or CEL
   KEGG R02115; MetaNetX MNXR105446

11. MAR03548, EC 3.1.1.13
   cholesterol-ester-hepta + H2O => cholesterol + H+ + margaric acid  (lysosome)
   Genes: LIPA or CEL
   KEGG R02115; MetaNetX MNXR107315

12. MAR03549, EC 3.1.1.13
   cholesterol-ester-10-hepta + H2O => (10Z)-heptadecenoic acid + cholesterol + H+  (lysosome)
   Genes: LIPA or CEL
   KEGG R02115; MetaNetX MNXR107315

13. MAR03550, EC 3.1.1.13
   cholesterol-ester-9-heptade + H2O => 9-heptadecylenic acid + cholesterol + H+  (lysosome)
   Genes: LIPA or CEL
   KEGG R02115; MetaNetX MNXR107315

14. MAR03551, EC 3.1.1.13
   cholesterol-ester-stea + H2O => cholesterol + H+ + stearate  (lysosome)
   Genes: LIPA or CEL
   Evidence: PMID 11230747, 8112342
   KEGG R02115; MetaNetX MNXR107315

15. MAR03552, EC 3.1.1.13
   cholesterol-ester-ol + H2O => cholesterol + H+ + oleate  (lysosome)
   Genes: LIPA or CEL
   Evidence: PMID 11230747, 8112342
   KEGG R02115; MetaNetX MNXR105447, MNXR107315

16. MAR03553, EC 3.1.1.13
   cholesterol-ester-13-octade + H2O => (13Z)-octadecenoic acid + cholesterol + H+  (lysosome)
   Genes: LIPA or CEL
   KEGG R02115; MetaNetX MNXR107315

17. MAR03554, EC 3.1.1.13
   cholesterol-ester-cis-vac + H2O => cholesterol + cis-vaccenic acid + H+  (lysosome)
   Genes: LIPA or CEL
   KEGG R02115; MetaNetX MNXR107315

18. MAR03555, EC 3.1.1.13
   cholesterol-ester-9-octa + H2O => cholesterol + elaidate + H+  (lysosome)
   Genes: LIPA or CEL
   KEGG R02115; MetaNetX MNXR107315

19. MAR03556, EC 3.1.1.13
   cholesterol-ester-7-octade + H2O => (7Z)-octadecenoic acid + cholesterol + H+  (lysosome)
   Genes: LIPA or CEL
   KEGG R02115; MetaNetX MNXR107315

20. MAR03557, EC 3.1.1.13
   cholesterol-ester-6,9-octa + H2O => (6Z,9Z)-octadecadienoic acid + cholesterol + H+  (lysosome)
   Genes: LIPA or CEL
   KEGG R02115; MetaNetX MNXR107315

21. MAR03558, EC 3.1.1.13
   cholesterol-ester-nanode + H2O => cholesterol + H+ + nonadecylic acid  (lysosome)
   Genes: LIPA or CEL
   KEGG R02115; MetaNetX MNXR107315

22. MAR03559, EC 3.1.1.13
   cholesterol-ester-eico + H2O => cholesterol + eicosanoate + H+  (lysosome)
   Genes: LIPA or CEL
   KEGG R02115; MetaNetX MNXR107315

23. MAR03560, EC 3.1.1.13
   cholesterol-ester-13-eicose + H2O => (13Z)-eicosenoic acid + cholesterol + H+  (lysosome)
   Genes: LIPA or CEL
   KEGG R02115; MetaNetX MNXR107315

24. MAR03561, EC 3.1.1.13
   cholesterol-ester-11-eico + H2O => cholesterol + cis-gondoic acid + H+  (lysosome)
   Genes: LIPA or CEL
   KEGG R02115; MetaNetX MNXR107315

25. MAR03562, EC 3.1.1.13
   cholesterol-ester-9-eicose + H2O => 9-eicosenoic acid + cholesterol + H+  (lysosome)
   Genes: LIPA or CEL
   KEGG R02115; MetaNetX MNXR107315

26. MAR03563, EC 3.1.1.13
   cholesterol-ester-8,11-eico + H2O => 8,11-eicosadienoic acid + cholesterol + H+  (lysosome)
   Genes: LIPA or CEL
   KEGG R02115; MetaNetX MNXR107315

27. MAR03564, EC 3.1.1.13
   cholesterol-ester-5,8,11-eico + H2O => cholesterol + H+ + mead acid  (lysosome)
   Genes: LIPA or CEL
   KEGG R02115; MetaNetX MNXR107315

28. MAR03565, EC 3.1.1.13
   cholesterol-ester-heneico + H2O => cholesterol + H+ + henicosanoic acid  (lysosome)
   Genes: LIPA or CEL
   KEGG R02115; MetaNetX MNXR107315

29. MAR03566, EC 3.1.1.13
   cholesterol-ester-docosa + H2O => behenic acid + cholesterol + H+  (lysosome)
   Genes: LIPA or CEL
   KEGG R02115; MetaNetX MNXR107315

30. MAR03567, EC 3.1.1.13
   cholesterol-ester-13-docose + H2O => cholesterol + cis-erucic acid + H+  (lysosome)
   Genes: LIPA or CEL
   KEGG R02115; MetaNetX MNXR107315

31. MAR03568, EC 3.1.1.13
   cholesterol-ester-11-docose + H2O => cholesterol + cis-cetoleic acid + H+  (lysosome)
   Genes: LIPA or CEL
   KEGG R02115; MetaNetX MNXR107315

32. MAR03569, EC 3.1.1.13
   cholesterol-ester-trico + H2O => cholesterol + H+ + tricosanoic acid  (lysosome)
   Genes: LIPA or CEL
   KEGG R02115; MetaNetX MNXR107315

33. MAR03570, EC 3.1.1.13
   cholesterol-ester-tetraco + H2O => cholesterol + H+ + lignocerate  (lysosome)
   Genes: LIPA or CEL
   KEGG R02115; MetaNetX MNXR107315

34. MAR03571, EC 3.1.1.13
   cholesterol-ester-15-tetra + H2O => cholesterol + H+ + nervonic acid  (lysosome)
   Genes: LIPA or CEL
   KEGG R02115; MetaNetX MNXR107315

35. MAR03572, EC 3.1.1.13
   cholesterol-ester-hexacosa + H2O => cerotic acid + cholesterol + H+  (lysosome)
   Genes: LIPA or CEL
   KEGG R02115; MetaNetX MNXR107315

36. MAR03573, EC 3.1.1.13
   cholesterol-ester-hexecose + H2O => cholesterol + H+ + ximenic acid  (lysosome)
   Genes: LIPA or CEL
   KEGG R02115; MetaNetX MNXR107315

37. MAR03574, EC 3.1.1.13
   cholesterol-ester-linolen + H2O => cholesterol + H+ + linolenate  (lysosome)
   Genes: LIPA or CEL
   KEGG R02115; MetaNetX MNXR107315

38. MAR03575, EC 3.1.1.13
   cholesterol-ester-6,9,12,15-octa + H2O => cholesterol + H+ + stearidonic acid  (lysosome)
   Genes: LIPA or CEL
   KEGG R02115; MetaNetX MNXR107315

39. MAR03576, EC 3.1.1.13
   cholesterol-ester-8,11,14,17-eico + H2O => cholesterol + H+ + omega-3-arachidonic acid  (lysosome)
   Genes: LIPA or CEL
   KEGG R02115; MetaNetX MNXR107315

40. MAR03577, EC 3.1.1.13
   cholesterol-ester-5,8,11,14,17-eico + H2O => cholesterol + EPA + H+  (lysosome)
   Genes: LIPA or CEL
   KEGG R02115; MetaNetX MNXR107315

41. MAR03578, EC 3.1.1.13
   cholesterol-ester-7,10,13,16,19-docosa + H2O => cholesterol + DPA + H+  (lysosome)
   Genes: LIPA or CEL
   KEGG R02115; MetaNetX MNXR107315

42. MAR03579, EC 3.1.1.13
   cholesterol-ester-9,12,15,18,21-tetra + H2O => (9Z,12Z,15Z,18Z,21Z)-TPA + cholesterol + H+  (lysosome)
   Genes: LIPA or CEL
   KEGG R02115; MetaNetX MNXR107315

43. MAR03580, EC 3.1.1.13
   cholesterol-ester-6,9,12,15,18,21-tetra + H2O => (6Z,9Z,12Z,15Z,18Z,21Z)-THA + cholesterol + H+  (lysosome)
   Genes: LIPA or CEL
   KEGG R02115; MetaNetX MNXR107315

44. MAR03581, EC 3.1.1.13
   cholesterol-ester-4,7,10,13,16,19-doco + H2O => cholesterol + DHA + H+  (lysosome)
   Genes: LIPA or CEL
   KEGG R02115; MetaNetX MNXR107315

45. MAR03582, EC 3.1.1.13
   cholesterol-ester-11,14,17-eico + H2O => (11Z,14Z,17Z)-eicosatrienoic acid + cholesterol + H+  (lysosome)
   Genes: LIPA or CEL
   KEGG R02115; MetaNetX MNXR107315

46. MAR03583, EC 3.1.1.13
   cholesterol-ester-13,16,19-doco + H2O => 13,16,19-docosatrienoic acid + cholesterol + H+  (lysosome)
   Genes: LIPA or CEL
   KEGG R02115; MetaNetX MNXR107315

47. MAR03584, EC 3.1.1.13
   cholesterol-ester-10,13,16,19-docosa + H2O => 10,13,16,19-docosatetraenoic acid + cholesterol + H+  (lysosome)
   Genes: LIPA or CEL
   KEGG R02115; MetaNetX MNXR107315

48. MAR03585, EC 3.1.1.13
   cholesterol-ester-12,15,18,21-tetracosa + H2O => 12,15,18,21-tetracosatetraenoic acid + cholesterol + H+  (lysosome)
   Genes: LIPA or CEL
   KEGG R02115; MetaNetX MNXR107315

49. MAR03586, EC 3.1.1.13
   cholesterol-ester-lin + H2O => cholesterol + H+ + linoleate  (lysosome)
   Genes: LIPA or CEL
   Evidence: PMID 11230747, 8112342
   KEGG R02115; MetaNetX MNXR105448, MNXR107315

50. MAR03587, EC 3.1.1.13
   cholesterol-ester-gamma-lin + H2O => cholesterol + gamma-linolenate + H+  (lysosome)
   Genes: LIPA or CEL
   KEGG R02115; MetaNetX MNXR107315

51. MAR03588, EC 3.1.1.13
   cholesterol-ester-dihomo-gamma + H2O => cholesterol + dihomo-gamma-linolenate + H+  (lysosome)
   Genes: LIPA or CEL
   KEGG R02115; MetaNetX MNXR107315

52. MAR03589, EC 3.1.1.13
   cholesterol-ester-arach + H2O => arachidonate + cholesterol + H+  (lysosome)
   Genes: LIPA or CEL
   Evidence: PMID 11230747, 8112342
   KEGG R02115; MetaNetX MNXR105451, MNXR107315

53. MAR03590, EC 3.1.1.13
   cholesterol-ester-7,10,13,16-docosa + H2O => adrenic acid + cholesterol + H+  (lysosome)
   Genes: LIPA or CEL
   KEGG R02115; MetaNetX MNXR107315

54. MAR03591, EC 3.1.1.13
   cholesterol-ester-9,12,15,18-tetraco + H2O => (9Z,12Z,15Z,18Z)-TTA + cholesterol + H+  (lysosome)
   Genes: LIPA or CEL
   KEGG R02115; MetaNetX MNXR107315

55. MAR03592, EC 3.1.1.13
   cholesterol-ester-6,9,12,15,18-tetraco + H2O => (6Z,9Z,12Z,15Z,18Z)-TPA + cholesterol + H+  (lysosome)
   Genes: LIPA or CEL
   KEGG R02115; MetaNetX MNXR107315

56. MAR03593, EC 3.1.1.13
   cholesterol-ester-4,7,10,13,16-docosa + H2O => (4Z,7Z,10Z,13Z,16Z)-DPA + cholesterol + H+  (lysosome)
   Genes: LIPA or CEL
   KEGG R02115; MetaNetX MNXR107315

57. MAR03594, EC 3.1.1.13
   cholesterol-ester-11,14-eicosa + H2O => (11Z,14Z)-eicosadienoic acid + cholesterol + H+  (lysosome)
   Genes: LIPA or CEL
   KEGG R02115; MetaNetX MNXR107315

58. MAR03595, EC 3.1.1.13
   cholesterol-ester-13,16-docosa + H2O => (13Z,16Z)-docosadienoic acid + cholesterol + H+  (lysosome)
   Genes: LIPA or CEL
   KEGG R02115; MetaNetX MNXR107315

59. MAR03596, EC 3.1.1.13
   cholesterol-ester-10,13,16-docosa + H2O => 10,13,16-docosatriynoic acid + cholesterol + H+  (lysosome)
   Genes: LIPA or CEL
   KEGG R02115; MetaNetX MNXR107315

60. MAR03625, EC 2.3.1.26
   cholesterol + lauroyl-CoA => cholesterol-ester-laur + CoA  (endoplasmic reticulum)
   Genes: SOAT1 or SOAT2
   KEGG R01461; MetaNetX MNXR107008

61. MAR03684, EC 3.1.1.13
   cholesterol-ester-laur + H2O => cholesterol + H+ + lauric acid  (endoplasmic reticulum)
   Genes: LIPA or CEL
   KEGG R02115; MetaNetX MNXR107315 Closed in the default model.

62. MAR03626, EC 2.3.1.26
   cholesterol + tridecanoyl-CoA => cholesterol-ester-tridec + CoA  (endoplasmic reticulum)
   Genes: SOAT1 or SOAT2
   KEGG R01461; MetaNetX MNXR107008

63. MAR03685, EC 3.1.1.13
   cholesterol-ester-tridec + H2O => cholesterol + H+ + tridecylic acid  (endoplasmic reticulum)
   Genes: LIPA or CEL
   KEGG R02115; MetaNetX MNXR107315 Closed in the default model.

64. MAR03627, EC 2.3.1.26
   cholesterol + myristoyl-CoA => cholesterol-ester-myrist + CoA  (endoplasmic reticulum)
   Genes: SOAT1 or SOAT2
   KEGG R01461; MetaNetX MNXR107008

65. MAR03686, EC 3.1.1.13
   cholesterol-ester-myrist + H2O => cholesterol + H+ + myristic acid  (endoplasmic reticulum)
   Genes: LIPA or CEL
   KEGG R02115; MetaNetX MNXR107315 Closed in the default model.

66. MAR03628, EC 2.3.1.26
   (9E)-tetradecenoyl-CoA + cholesterol => cholesterol-ester-9-tetrade + CoA  (endoplasmic reticulum)
   Genes: SOAT1 or SOAT2
   KEGG R01461; MetaNetX MNXR107008

67. MAR03687, EC 3.1.1.13
   cholesterol-ester-9-tetrade + H2O => (9E)-tetradecenoic acid + cholesterol + H+  (endoplasmic reticulum)
   Genes: LIPA or CEL
   KEGG R02115; MetaNetX MNXR107315 Closed in the default model.

68. MAR03629, EC 2.3.1.26
   (7Z)-tetradecenoyl-CoA + cholesterol => cholesterol-ester-7-tetrade + CoA  (endoplasmic reticulum)
   Genes: SOAT1 or SOAT2
   KEGG R01461; MetaNetX MNXR107008

69. MAR03688, EC 3.1.1.13
   cholesterol-ester-7-tetrade + H2O => (7Z)-tetradecenoic acid + cholesterol + H+  (endoplasmic reticulum)
   Genes: LIPA or CEL
   KEGG R02115; MetaNetX MNXR107315 Closed in the default model.

70. MAR03630, EC 2.3.1.26
   5-tetradecenoyl-CoA + cholesterol => cholesterol-ester-5-tetra + CoA  (endoplasmic reticulum)
   Genes: SOAT1 or SOAT2
   KEGG R01461; MetaNetX MNXR107008

71. MAR03689, EC 3.1.1.13
   cholesterol-ester-5-tetra + H2O => cholesterol + H+ + physeteric acid  (endoplasmic reticulum)
   Genes: LIPA or CEL
   KEGG R02115; MetaNetX MNXR107315 Closed in the default model.

72. MAR03631, EC 2.3.1.26
   cholesterol + pentadecanoyl-CoA => cholesterol-ester-penta + CoA  (endoplasmic reticulum)
   Genes: SOAT1 or SOAT2
   KEGG R01461; MetaNetX MNXR107008

73. MAR03690, EC 3.1.1.13
   cholesterol-ester-penta + H2O => cholesterol + H+ + pentadecylic acid  (endoplasmic reticulum)
   Genes: LIPA or CEL
   KEGG R02115; MetaNetX MNXR107315 Closed in the default model.

74. MAR03632, EC 2.3.1.26
   cholesterol + palmitoyl-CoA => cholesterol-ester-palm + CoA  (endoplasmic reticulum)
   Genes: SOAT1 or SOAT2
   Evidence: PMID 2760547, 7822296, 9242919
   KEGG R01461; MetaNetX MNXR105438, MNXR107008

75. MAR03691, EC 3.1.1.13
   cholesterol-ester-palm + H2O => cholesterol + H+ + palmitate  (endoplasmic reticulum)
   Genes: LIPA or CEL
   Evidence: PMID 11230747, 8112342
   KEGG R02115; MetaNetX MNXR105445, MNXR107315 Closed in the default model.

76. MAR03633, EC 2.3.1.26
   7-hexadecenoyl-CoA + cholesterol => cholesterol-ester-7-hexa + CoA  (endoplasmic reticulum)
   Genes: SOAT1 or SOAT2
   KEGG R01461; MetaNetX MNXR107008

77. MAR03692, EC 3.1.1.13
   cholesterol-ester-7-hexa + H2O => 7-palmitoleic acid + cholesterol + H+  (endoplasmic reticulum)
   Genes: LIPA or CEL
   KEGG R02115; MetaNetX MNXR107315 Closed in the default model.

78. MAR03634, EC 2.3.1.26
   cholesterol + palmitoleoyl-CoA => cholesterol-ester-palmn + CoA  (endoplasmic reticulum)
   Genes: SOAT1 or SOAT2
   Evidence: PMID 2760547, 7822296, 9242919
   KEGG R01461; MetaNetX MNXR105439, MNXR107008

79. MAR03693, EC 3.1.1.13
   cholesterol-ester-palmn + H2O => cholesterol + H+ + palmitolate  (endoplasmic reticulum)
   Genes: LIPA or CEL
   Evidence: PMID 11230747, 8112342
   KEGG R02115; MetaNetX MNXR105446, MNXR107315 Closed in the default model.

80. MAR03635, EC 2.3.1.26
   cholesterol + heptadecanoyl-CoA => cholesterol-ester-hepta + CoA  (endoplasmic reticulum)
   Genes: SOAT1 or SOAT2
   KEGG R01461; MetaNetX MNXR107008

81. MAR03694, EC 3.1.1.13
   cholesterol-ester-hepta + H2O => cholesterol + H+ + margaric acid  (endoplasmic reticulum)
   Genes: LIPA or CEL
   KEGG R02115; MetaNetX MNXR107315 Closed in the default model.

82. MAR03636, EC 2.3.1.26
   (10Z)-heptadecenoyl-CoA + cholesterol => cholesterol-ester-10-hepta + CoA  (endoplasmic reticulum)
   Genes: SOAT1 or SOAT2
   KEGG R01461; MetaNetX MNXR107008

83. MAR03695, EC 3.1.1.13
   cholesterol-ester-10-hepta + H2O => (10Z)-heptadecenoic acid + cholesterol + H+  (endoplasmic reticulum)
   Genes: LIPA or CEL
   KEGG R02115; MetaNetX MNXR107315 Closed in the default model.

84. MAR03637, EC 2.3.1.26
   9-heptadecenoyl-CoA + cholesterol => cholesterol-ester-9-heptade + CoA  (endoplasmic reticulum)
   Genes: SOAT1 or SOAT2
   KEGG R01461; MetaNetX MNXR107008

85. MAR03696, EC 3.1.1.13
   cholesterol-ester-9-heptade + H2O => 9-heptadecylenic acid + cholesterol + H+  (endoplasmic reticulum)
   Genes: LIPA or CEL
   KEGG R02115; MetaNetX MNXR107315 Closed in the default model.

86. MAR03638, EC 2.3.1.26
   cholesterol + stearoyl-CoA => cholesterol-ester-stea + CoA  (endoplasmic reticulum)
   Genes: SOAT1 or SOAT2
   Evidence: PMID 2760547, 7822296, 9242919
   KEGG R01461; MetaNetX MNXR107008

87. MAR03697, EC 3.1.1.13
   cholesterol-ester-stea + H2O => cholesterol + H+ + stearate  (endoplasmic reticulum)
   Genes: LIPA or CEL
   Evidence: PMID 11230747, 8112342
   KEGG R02115; MetaNetX MNXR107315 Closed in the default model.

88. MAR03639, EC 2.3.1.26
   (13Z)-octadecenoyl-CoA + cholesterol => cholesterol-ester-13-octade + CoA  (endoplasmic reticulum)
   Genes: SOAT1 or SOAT2
   KEGG R01461; MetaNetX MNXR107008

89. MAR03698, EC 3.1.1.13
   cholesterol-ester-13-octade + H2O => (13Z)-octadecenoic acid + cholesterol + H+  (endoplasmic reticulum)
   Genes: LIPA or CEL
   KEGG R02115; MetaNetX MNXR107315 Closed in the default model.

90. MAR03640, EC 2.3.1.26
   cholesterol + cis-vaccenoyl-CoA => cholesterol-ester-cis-vac + CoA  (endoplasmic reticulum)
   Genes: SOAT1 or SOAT2
   KEGG R01461; MetaNetX MNXR107008

91. MAR03699, EC 3.1.1.13
   cholesterol-ester-cis-vac + H2O => cholesterol + cis-vaccenic acid + H+  (endoplasmic reticulum)
   Genes: LIPA or CEL
   KEGG R02115; MetaNetX MNXR107315 Closed in the default model.

92. MAR03641, EC 2.3.1.26
   cholesterol + oleoyl-CoA => cholesterol-ester-ol + CoA  (endoplasmic reticulum)
   Genes: SOAT1 or SOAT2
   Evidence: PMID 2760547, 7822296, 9242919
   KEGG R01461; MetaNetX MNXR105440, MNXR107008

93. MAR03700, EC 3.1.1.13
   cholesterol-ester-ol + H2O => cholesterol + H+ + oleate  (endoplasmic reticulum)
   Genes: LIPA or CEL
   Evidence: PMID 11230747, 8112342
   KEGG R02115; MetaNetX MNXR105447, MNXR107315 Closed in the default model.

94. MAR03642, EC 2.3.1.26
   (9E)-octadecenoyl-CoA + cholesterol => cholesterol-ester-9-octa + CoA  (endoplasmic reticulum)
   Genes: SOAT1 or SOAT2
   KEGG R01461; MetaNetX MNXR107008

95. MAR03701, EC 3.1.1.13
   cholesterol-ester-9-octa + H2O => cholesterol + elaidate + H+  (endoplasmic reticulum)
   Genes: LIPA or CEL
   KEGG R02115; MetaNetX MNXR107315 Closed in the default model.

96. MAR03643, EC 2.3.1.26
   (7Z)-octadecenoyl-CoA + cholesterol => cholesterol-ester-7-octade + CoA  (endoplasmic reticulum)
   Genes: SOAT1 or SOAT2
   KEGG R01461; MetaNetX MNXR107008

97. MAR03644, EC 2.3.1.26
   (6Z,9Z)-octadecadienoyl-CoA + cholesterol => cholesterol-ester-6,9-octa + CoA  (endoplasmic reticulum)
   Genes: SOAT1 or SOAT2
   KEGG R01461; MetaNetX MNXR107008

98. MAR03703, EC 3.1.1.13
   cholesterol-ester-6,9-octa + H2O => (6Z,9Z)-octadecadienoic acid + cholesterol + H+  (endoplasmic reticulum)
   Genes: LIPA or CEL
   KEGG R02115; MetaNetX MNXR107315 Closed in the default model.

99. MAR03645, EC 2.3.1.26
   cholesterol + nonadecanoyl-CoA => cholesterol-ester-nanode + CoA  (endoplasmic reticulum)
   Genes: SOAT1 or SOAT2
   KEGG R01461; MetaNetX MNXR107008

100. MAR03704, EC 3.1.1.13
   cholesterol-ester-nanode + H2O => cholesterol + H+ + nonadecylic acid  (endoplasmic reticulum)
   Genes: LIPA or CEL
   KEGG R02115; MetaNetX MNXR107315 Closed in the default model.

101. MAR03646, EC 2.3.1.26
   cholesterol + eicosanoyl-CoA => cholesterol-ester-eico + CoA  (endoplasmic reticulum)
   Genes: SOAT1 or SOAT2
   KEGG R01461; MetaNetX MNXR107008

102. MAR03705, EC 3.1.1.13
   cholesterol-ester-eico + H2O => cholesterol + eicosanoate + H+  (endoplasmic reticulum)
   Genes: LIPA or CEL
   KEGG R02115; MetaNetX MNXR107315 Closed in the default model.

103. MAR03647, EC 2.3.1.26
   (13Z)-eicosenoyl-CoA + cholesterol => cholesterol-ester-13-eicose + CoA  (endoplasmic reticulum)
   Genes: SOAT1 or SOAT2
   KEGG R01461; MetaNetX MNXR107008

104. MAR03706, EC 3.1.1.13
   cholesterol-ester-13-eicose + H2O => (13Z)-eicosenoic acid + cholesterol + H+  (endoplasmic reticulum)
   Genes: LIPA or CEL
   KEGG R02115; MetaNetX MNXR107315 Closed in the default model.

105. MAR03648, EC 2.3.1.26
   (11Z)-eicosenoyl-CoA + cholesterol => cholesterol-ester-11-eico + CoA  (endoplasmic reticulum)
   Genes: SOAT1 or SOAT2
   KEGG R01461; MetaNetX MNXR107008

106. MAR03707, EC 3.1.1.13
   cholesterol-ester-11-eico + H2O => cholesterol + cis-gondoic acid + H+  (endoplasmic reticulum)
   Genes: LIPA or CEL
   KEGG R02115; MetaNetX MNXR107315 Closed in the default model.

107. MAR03649, EC 2.3.1.26
   9-eicosenoyl-CoA + cholesterol => cholesterol-ester-9-eicose + CoA  (endoplasmic reticulum)
   Genes: SOAT1 or SOAT2
   KEGG R01461; MetaNetX MNXR107008

108. MAR03708, EC 3.1.1.13
   cholesterol-ester-9-eicose + H2O => 9-eicosenoic acid + cholesterol + H+  (endoplasmic reticulum)
   Genes: LIPA or CEL
   KEGG R02115; MetaNetX MNXR107315 Closed in the default model.

109. MAR03650, EC 2.3.1.26
   (8Z,11Z)-eicosadienoyl-CoA + cholesterol => cholesterol-ester-8,11-eico + CoA  (endoplasmic reticulum)
   Genes: SOAT1 or SOAT2
   KEGG R01461; MetaNetX MNXR107008

110. MAR03709, EC 3.1.1.13
   cholesterol-ester-8,11-eico + H2O => 8,11-eicosadienoic acid + cholesterol + H+  (endoplasmic reticulum)
   Genes: LIPA or CEL
   KEGG R02115; MetaNetX MNXR107315 Closed in the default model.

111. MAR03651, EC 2.3.1.26
   (5Z,8Z,11Z)-eicosatrienoyl-CoA + cholesterol => cholesterol-ester-5,8,11-eico + CoA  (endoplasmic reticulum)
   Genes: SOAT1 or SOAT2
   KEGG R01461; MetaNetX MNXR107008

112. MAR03710, EC 3.1.1.13
   cholesterol-ester-5,8,11-eico + H2O => cholesterol + H+ + mead acid  (endoplasmic reticulum)
   Genes: LIPA or CEL
   KEGG R02115; MetaNetX MNXR107315 Closed in the default model.

113. MAR03652, EC 2.3.1.26
   cholesterol + heneicosanoyl-CoA => cholesterol-ester-heneico + CoA  (endoplasmic reticulum)
   Genes: SOAT1 or SOAT2
   KEGG R01461; MetaNetX MNXR107008

114. MAR03711, EC 3.1.1.13
   cholesterol-ester-heneico + H2O => cholesterol + H+ + henicosanoic acid  (endoplasmic reticulum)
   Genes: LIPA or CEL
   KEGG R02115; MetaNetX MNXR107315 Closed in the default model.

115. MAR03653, EC 2.3.1.26
   cholesterol + docosanoyl-CoA => cholesterol-ester-docosa + CoA  (endoplasmic reticulum)
   Genes: SOAT1 or SOAT2
   KEGG R01461; MetaNetX MNXR107008

116. MAR03712, EC 3.1.1.13
   cholesterol-ester-docosa + H2O => behenic acid + cholesterol + H+  (endoplasmic reticulum)
   Genes: LIPA or CEL
   KEGG R02115; MetaNetX MNXR107315 Closed in the default model.

117. MAR03654, EC 2.3.1.26
   (13Z)-docosenoyl-CoA + cholesterol => cholesterol-ester-13-docose + CoA  (endoplasmic reticulum)
   Genes: SOAT1 or SOAT2
   KEGG R01461; MetaNetX MNXR107008

118. MAR03713, EC 3.1.1.13
   cholesterol-ester-13-docose + H2O => cholesterol + cis-erucic acid + H+  (endoplasmic reticulum)
   Genes: LIPA or CEL
   KEGG R02115; MetaNetX MNXR107315 Closed in the default model.

119. MAR03655, EC 2.3.1.26
   (11Z)-docosenoyl-CoA + cholesterol => cholesterol-ester-11-docose + CoA  (endoplasmic reticulum)
   Genes: SOAT1 or SOAT2
   KEGG R01461; MetaNetX MNXR107008

120. MAR03714, EC 3.1.1.13
   cholesterol-ester-11-docose + H2O => cholesterol + cis-cetoleic acid + H+  (endoplasmic reticulum)
   Genes: LIPA or CEL
   KEGG R02115; MetaNetX MNXR107315 Closed in the default model.

121. MAR03656, EC 2.3.1.26
   cholesterol + tricosanoyl-CoA => cholesterol-ester-trico + CoA  (endoplasmic reticulum)
   Genes: SOAT1 or SOAT2
   KEGG R01461; MetaNetX MNXR107008

122. MAR03715, EC 3.1.1.13
   cholesterol-ester-trico + H2O => cholesterol + H+ + tricosanoic acid  (endoplasmic reticulum)
   Genes: LIPA or CEL
   KEGG R02115; MetaNetX MNXR107315 Closed in the default model.

123. MAR03657, EC 2.3.1.26
   cholesterol + tetracosanoyl-CoA => cholesterol-ester-tetraco + CoA  (endoplasmic reticulum)
   Genes: SOAT1 or SOAT2
   KEGG R01461; MetaNetX MNXR107008

124. MAR03716, EC 3.1.1.13
   cholesterol-ester-tetraco + H2O => cholesterol + H+ + lignocerate  (endoplasmic reticulum)
   Genes: LIPA or CEL
   KEGG R02115; MetaNetX MNXR107315 Closed in the default model.

125. MAR03658, EC 2.3.1.26
   (15Z)-tetracosenoyl-CoA + cholesterol => cholesterol-ester-15-tetra + CoA  (endoplasmic reticulum)
   Genes: SOAT1 or SOAT2
   KEGG R01461; MetaNetX MNXR107008

126. MAR03717, EC 3.1.1.13
   cholesterol-ester-15-tetra + H2O => cholesterol + H+ + nervonic acid  (endoplasmic reticulum)
   Genes: LIPA or CEL
   KEGG R02115; MetaNetX MNXR107315 Closed in the default model.

127. MAR03659, EC 2.3.1.26
   cholesterol + hexacosanoyl-CoA => cholesterol-ester-hexacosa + CoA  (endoplasmic reticulum)
   Genes: SOAT1 or SOAT2
   KEGG R01461; MetaNetX MNXR107008

128. MAR03718, EC 3.1.1.13
   cholesterol-ester-hexacosa + H2O => cerotic acid + cholesterol + H+  (endoplasmic reticulum)
   Genes: LIPA or CEL
   KEGG R02115; MetaNetX MNXR107315 Closed in the default model.

129. MAR03660, EC 2.3.1.26
   cholesterol + hexacosenoyl-CoA => cholesterol-ester-hexecose + CoA  (endoplasmic reticulum)
   Genes: SOAT1 or SOAT2
   KEGG R01461; MetaNetX MNXR107008

130. MAR03719, EC 3.1.1.13
   cholesterol-ester-hexecose + H2O => cholesterol + H+ + ximenic acid  (endoplasmic reticulum)
   Genes: LIPA or CEL
   KEGG R02115; MetaNetX MNXR107315 Closed in the default model.

131. MAR03661, EC 2.3.1.26
   cholesterol + linolenoyl-CoA => cholesterol-ester-linolen + CoA  (endoplasmic reticulum)
   Genes: SOAT1 or SOAT2
   Evidence: PMID 2760547, 7822296, 9242919
   KEGG R01461; MetaNetX MNXR105442, MNXR107008

132. MAR03720, EC 3.1.1.13
   cholesterol-ester-linolen + H2O => cholesterol + H+ + linolenate  (endoplasmic reticulum)
   Genes: LIPA or CEL
   Evidence: PMID 11230747, 8112342
   KEGG R02115; MetaNetX MNXR105449, MNXR107315 Closed in the default model.

133. MAR03662, EC 2.3.1.26
   (6Z,9Z,12Z,15Z)-octadecatetraenoyl-CoA + cholesterol => cholesterol-ester-6,9,12,15-octa + CoA  (endoplasmic reticulum)
   Genes: SOAT1 or SOAT2
   KEGG R01461; MetaNetX MNXR107008

134. MAR03721, EC 3.1.1.13
   cholesterol-ester-6,9,12,15-octa + H2O => cholesterol + H+ + stearidonic acid  (endoplasmic reticulum)
   Genes: LIPA or CEL
   KEGG R02115; MetaNetX MNXR107315 Closed in the default model.

135. MAR03663, EC 2.3.1.26
   (8Z,11Z,14Z,17Z)-eicosatetraenoyl-CoA + cholesterol => cholesterol-ester-8,11,14,17-eico + CoA  (endoplasmic reticulum)
   Genes: SOAT1 or SOAT2
   KEGG R01461; MetaNetX MNXR107008

136. MAR03722, EC 3.1.1.13
   cholesterol-ester-8,11,14,17-eico + H2O => cholesterol + H+ + omega-3-arachidonic acid  (endoplasmic reticulum)
   Genes: LIPA or CEL
   KEGG R02115; MetaNetX MNXR107315 Closed in the default model.

137. MAR03664, EC 2.3.1.26
   (5Z,8Z,11Z,14Z,17Z)-eicosapentaenoyl-CoA + cholesterol => cholesterol-ester-5,8,11,14,17-eico + CoA  (endoplasmic reticulum)
   Genes: SOAT1 or SOAT2
   KEGG R01461; MetaNetX MNXR107008

138. MAR03723, EC 3.1.1.13
   cholesterol-ester-5,8,11,14,17-eico + H2O => cholesterol + EPA + H+  (endoplasmic reticulum)
   Genes: LIPA or CEL
   KEGG R02115; MetaNetX MNXR107315 Closed in the default model.

139. MAR03665, EC 2.3.1.26
   (7Z,10Z,13Z,16Z,19Z)-docosapentaenoyl-CoA + cholesterol => cholesterol-ester-7,10,13,16,19-docosa + CoA  (endoplasmic reticulum)
   Genes: SOAT1 or SOAT2
   KEGG R01461; MetaNetX MNXR107008

140. MAR03724, EC 3.1.1.13
   cholesterol-ester-7,10,13,16,19-docosa + H2O => cholesterol + DPA + H+  (endoplasmic reticulum)
   Genes: LIPA or CEL
   KEGG R02115; MetaNetX MNXR107315 Closed in the default model.

141. MAR03666, EC 2.3.1.26
   (9Z,12Z,15Z,18Z,21Z)-tetracosapentaenoyl-CoA + cholesterol => cholesterol-ester-9,12,15,18,21-tetra + CoA  (endoplasmic reticulum)
   Genes: SOAT1 or SOAT2
   KEGG R01461; MetaNetX MNXR107008

142. MAR03725, EC 3.1.1.13
   cholesterol-ester-9,12,15,18,21-tetra + H2O => (9Z,12Z,15Z,18Z,21Z)-TPA + cholesterol + H+  (endoplasmic reticulum)
   Genes: LIPA or CEL
   KEGG R02115; MetaNetX MNXR107315 Closed in the default model.

143. MAR03667, EC 2.3.1.26
   (6Z,9Z,12Z,15Z,18Z,21Z)-tetracosahexaenoyl-CoA + cholesterol => cholesterol-ester-6,9,12,15,18,21-tetra + CoA  (endoplasmic reticulum)
   Genes: SOAT1 or SOAT2
   KEGG R01461; MetaNetX MNXR107008

144. MAR03726, EC 3.1.1.13
   cholesterol-ester-6,9,12,15,18,21-tetra + H2O => (6Z,9Z,12Z,15Z,18Z,21Z)-THA + cholesterol + H+  (endoplasmic reticulum)
   Genes: LIPA or CEL
   KEGG R02115; MetaNetX MNXR107315 Closed in the default model.

145. MAR03668, EC 2.3.1.26
   (4Z,7Z,10Z,13Z,16Z,19Z)-docosahexaenoyl-CoA + cholesterol => cholesterol-ester-4,7,10,13,16,19-doco + CoA  (endoplasmic reticulum)
   Genes: SOAT1 or SOAT2
   KEGG R01461; MetaNetX MNXR107008

146. MAR03727, EC 3.1.1.13
   cholesterol-ester-4,7,10,13,16,19-doco + H2O => cholesterol + DHA + H+  (endoplasmic reticulum)
   Genes: LIPA or CEL
   KEGG R02115; MetaNetX MNXR107315 Closed in the default model.

147. MAR03669, EC 2.3.1.26
   (11Z,14Z,17Z)-eicosatrienoyl-CoA + cholesterol => cholesterol-ester-11,14,17-eico + CoA  (endoplasmic reticulum)
   Genes: SOAT1 or SOAT2
   KEGG R01461; MetaNetX MNXR107008

148. MAR03728, EC 3.1.1.13
   cholesterol-ester-11,14,17-eico + H2O => (11Z,14Z,17Z)-eicosatrienoic acid + cholesterol + H+  (endoplasmic reticulum)
   Genes: LIPA or CEL
   KEGG R02115; MetaNetX MNXR107315 Closed in the default model.

149. MAR03670, EC 2.3.1.26
   13,16,19-docosatrienoyl-CoA + cholesterol => cholesterol-ester-13,16,19-doco + CoA  (endoplasmic reticulum)
   Genes: SOAT1 or SOAT2
   KEGG R01461; MetaNetX MNXR107008

150. MAR03729, EC 3.1.1.13
   cholesterol-ester-13,16,19-doco + H2O => 13,16,19-docosatrienoic acid + cholesterol + H+  (endoplasmic reticulum)
   Genes: LIPA or CEL
   KEGG R02115; MetaNetX MNXR107315 Closed in the default model.

151. MAR03671, EC 2.3.1.26
   10,13,16,19-docosatetraenoyl-CoA + cholesterol => cholesterol-ester-10,13,16,19-docosa + CoA  (endoplasmic reticulum)
   Genes: SOAT1 or SOAT2
   KEGG R01461; MetaNetX MNXR107008

152. MAR03672, EC 2.3.1.26
   12,15,18,21-tetracosatetraenoyl-CoA + cholesterol => cholesterol-ester-12,15,18,21-tetracosa + CoA  (endoplasmic reticulum)
   Genes: SOAT1 or SOAT2
   KEGG R01461; MetaNetX MNXR107008

153. MAR03673, EC 2.3.1.26
   cholesterol + linoleoyl-CoA => cholesterol-ester-lin + CoA  (endoplasmic reticulum)
   Genes: SOAT1 or SOAT2
   Evidence: PMID 2760547, 7822296, 9242919
   KEGG R01461; MetaNetX MNXR105441, MNXR107008

154. MAR03732, EC 3.1.1.13
   cholesterol-ester-lin + H2O => cholesterol + H+ + linoleate  (endoplasmic reticulum)
   Genes: LIPA or CEL
   Evidence: PMID 11230747, 8112342
   KEGG R02115; MetaNetX MNXR105448, MNXR107315 Closed in the default model.

155. MAR03674, EC 2.3.1.26
   cholesterol + gamma-linolenoyl-CoA => cholesterol-ester-gamma-lin + CoA  (endoplasmic reticulum)
   Genes: SOAT1 or SOAT2
   Evidence: PMID 2760547, 7822296, 9242919
   KEGG R01461; MetaNetX MNXR105443, MNXR107008

156. MAR03733, EC 3.1.1.13
   cholesterol-ester-gamma-lin + H2O => cholesterol + gamma-linolenate + H+  (endoplasmic reticulum)
   Genes: LIPA or CEL
   Evidence: PMID 11230747, 8112342
   KEGG R02115; MetaNetX MNXR105450, MNXR107315 Closed in the default model.

157. MAR03675, EC 2.3.1.26
   cholesterol + dihomo-gamma-linolenoyl-CoA => cholesterol-ester-dihomo-gamma + CoA  (endoplasmic reticulum)
   Genes: SOAT1 or SOAT2
   KEGG R01461; MetaNetX MNXR107008

158. MAR03734, EC 3.1.1.13
   cholesterol-ester-dihomo-gamma + H2O => cholesterol + dihomo-gamma-linolenate + H+  (endoplasmic reticulum)
   Genes: LIPA or CEL
   KEGG R02115; MetaNetX MNXR107315 Closed in the default model.

159. MAR03676, EC 2.3.1.26
   arachidonyl-CoA + cholesterol => cholesterol-ester-arach + CoA  (endoplasmic reticulum)
   Genes: SOAT1 or SOAT2
   Evidence: PMID 2760547, 7822296, 9242919
   KEGG R01461; MetaNetX MNXR105444, MNXR107008

160. MAR03735, EC 3.1.1.13
   cholesterol-ester-arach + H2O => arachidonate + cholesterol + H+  (endoplasmic reticulum)
   Genes: LIPA or CEL
   Evidence: PMID 11230747, 8112342
   KEGG R02115; MetaNetX MNXR105451, MNXR107315 Closed in the default model.

161. MAR03677, EC 2.3.1.26
   (7Z,10Z,13Z,16Z)-docosatetraenoyl-CoA + cholesterol => cholesterol-ester-7,10,13,16-docosa + CoA  (endoplasmic reticulum)
   Genes: SOAT1 or SOAT2
   KEGG R01461; MetaNetX MNXR107008

162. MAR03736, EC 3.1.1.13
   cholesterol-ester-7,10,13,16-docosa + H2O => adrenic acid + cholesterol + H+  (endoplasmic reticulum)
   Genes: LIPA or CEL
   KEGG R02115; MetaNetX MNXR107315 Closed in the default model.

163. MAR03678, EC 2.3.1.26
   (9Z,12Z,15Z,18Z)-tetracosatetraenoyl-CoA + cholesterol => cholesterol-ester-9,12,15,18-tetraco + CoA  (endoplasmic reticulum)
   Genes: SOAT1 or SOAT2
   KEGG R01461; MetaNetX MNXR107008

164. MAR03737, EC 3.1.1.13
   cholesterol-ester-9,12,15,18-tetraco + H2O => (9Z,12Z,15Z,18Z)-TTA + cholesterol + H+  (endoplasmic reticulum)
   Genes: LIPA or CEL
   KEGG R02115; MetaNetX MNXR107315 Closed in the default model.

165. MAR03679, EC 2.3.1.26
   (6Z,9Z,12Z,15Z,18Z)-tetracosapentaenoyl-CoA + cholesterol => cholesterol-ester-6,9,12,15,18-tetraco + CoA  (endoplasmic reticulum)
   Genes: SOAT1 or SOAT2
   KEGG R01461; MetaNetX MNXR107008

166. MAR03738, EC 3.1.1.13
   cholesterol-ester-6,9,12,15,18-tetraco + H2O => (6Z,9Z,12Z,15Z,18Z)-TPA + cholesterol + H+  (endoplasmic reticulum)
   Genes: LIPA or CEL
   KEGG R02115; MetaNetX MNXR107315 Closed in the default model.

167. MAR03680, EC 2.3.1.26
   (4Z,7Z,10Z,13Z,16Z)-docosapentaenoyl-CoA + cholesterol => cholesterol-ester-4,7,10,13,16-docosa + CoA  (endoplasmic reticulum)
   Genes: SOAT1 or SOAT2
   KEGG R01461; MetaNetX MNXR107008

168. MAR03739, EC 3.1.1.13
   cholesterol-ester-4,7,10,13,16-docosa + H2O => (4Z,7Z,10Z,13Z,16Z)-DPA + cholesterol + H+  (endoplasmic reticulum)
   Genes: LIPA or CEL
   KEGG R02115; MetaNetX MNXR107315 Closed in the default model.

169. MAR03681, EC 2.3.1.26
   (11Z,14Z)-eicosadienoyl-CoA + cholesterol => cholesterol-ester-11,14-eicosa + CoA  (endoplasmic reticulum)
   Genes: SOAT1 or SOAT2
   KEGG R01461; MetaNetX MNXR107008

170. MAR03740, EC 3.1.1.13
   cholesterol-ester-11,14-eicosa + H2O => (11Z,14Z)-eicosadienoic acid + cholesterol + H+  (endoplasmic reticulum)
   Genes: LIPA or CEL
   KEGG R02115; MetaNetX MNXR107315 Closed in the default model.

171. MAR03682, EC 2.3.1.26
   (13Z,16Z)-docosadienoyl-CoA + cholesterol => cholesterol-ester-13,16-docosa + CoA  (endoplasmic reticulum)
   Genes: SOAT1 or SOAT2
   KEGG R01461; MetaNetX MNXR107008

172. MAR03741, EC 3.1.1.13
   cholesterol-ester-13,16-docosa + H2O => (13Z,16Z)-docosadienoic acid + cholesterol + H+  (endoplasmic reticulum)
   Genes: LIPA or CEL
   KEGG R02115; MetaNetX MNXR107315 Closed in the default model.

173. MAR03683, EC 2.3.1.26
   10,13,16-docosatrienoyl-CoA + cholesterol => cholesterol-ester-10,13,16-docosa + CoA  (endoplasmic reticulum)
   Genes: SOAT1 or SOAT2
   KEGG R01461; MetaNetX MNXR107008

Subsystem: Formation and hydrolysis of cholesterol esters